th1_transposed_filled_constrained (YahyaFarooqi/AntiGEM): Valine, leucine and isoleucine degradation
Organism: Bacillus subtilis subsp. subtilis str. 168
3 reactions and 4 genes.
The model file names no subsystems; reactions are grouped by the subsystem or pathway that their identifiers have in BiGG, VMH, KEGG or MetaCyc, so a group may be only a fragment of its pathway.

1. 2-oxoisovalerate dehydrogenase (acylating; 4-methyl-2-oxopentaoate) (OIVD1r), EC 1.2.1.25
   4-Methyl-2-oxopentanoate + CoA + NAD+ <=> CO2 + Isovaleryl-CoA + NADH  (cytosol)
   Genes: bkdAA and bkdAB and bkdB and lpdV
   Rhea 25179, 25180; KEGG R01651; MetaNetX MNXR102172

2. 2-oxoisovalerate dehydrogenase (acylating; 3-methyl-2-oxobutanoate) (OIVD2), EC 1.2.1.25
   3-Methyl-2-oxobutanoate + CoA + NAD+ => CO2 + Isobutyryl-CoA + NADH  (cytosol)
   Genes: bkdAA and bkdAB and bkdB and lpdV
   Rhea 13997, 13999; KEGG R01210; MetaNetX MNXR102173

3. 2-oxoisovalerate dehydrogenase (acylating; 3-methyl-2-oxopentanoate) (OIVD3), EC 1.2.1.25
   (S)-3-Methyl-2-oxopentanoate + CoA + NAD+ => 2-Methylbutanoyl-CoA + CO2 + NADH  (cytosol)
   Genes: bkdAA and bkdAB and bkdB and lpdV
   Rhea 30907, 30908; MetaNetX MNXR102174